Generic genome-scale metabolic model of Homo sapiens (QuantitativeBiology/ai-hackathon-humangem): C5-branched dibasic acid metabolism
Organism: Homo sapiens
9 reactions and 6 genes.

reaction | equation | compartment | EC | gene rule | PMID
cis-aconitate carboxy-lyase | cis-aconitate + H+ -> CO2 + itaconate | mitochondria | 4.1.1.6 | ACOD1 | 23610393, 31548418
Itaconate:CoA ligase (GDP-forming) | CoA + GTP + itaconate <-> GDP + itaconyl-CoA + Pi | mitochondria | 6.2.1.5 | (SUCLG1 and SUCLG2) or (SUCLA2 and SUCLG1) | -
Itaconate:CoA ligase (ADP-forming) | ADP + itaconyl-CoA + Pi <-> ATP + CoA + itaconate | mitochondria | 6.2.1.5 | (SUCLG1 and SUCLG2) or (SUCLA2 and SUCLG1) | -
(3S)-citramalyl-CoA hydro-lyase (itaconyl-CoA-forming) | H2O + itaconyl-CoA -> (3S)-citramalyl-CoA | mitochondria | 4.2.1.56 | AUH | 29056341
itaconyl-CoA hydratase ((3S)-citramalyl-CoA) | (3S)-citramalyl-CoA <-> H2O + mesaconyl-CoA | mitochondria | 4.2.1.56 | - | -
succinate-CoA ligase (ADP-forming) (mesaconyl-CoA) | ADP + mesaconyl-CoA + Pi <-> ATP + CoA + mesaconate | mitochondria | 6.2.1.5 | (SUCLG1 and SUCLG2) or (SUCLA2 and SUCLG1) | -
succinate-CoA ligase (ADP-forming) (mesaconate) | CoA + GTP + mesaconate <-> GDP + mesaconyl-CoA + Pi | mitochondria | 6.2.1.5 | (SUCLG1 and SUCLG2) or (SUCLA2 and SUCLG1) | -
mesaconyl-CoA hydrolysis | H2O + mesaconyl-CoA -> acetyl-CoA + pyruvate | mitochondria | - | - | -
(3S)-citramalyl-CoA pyruvate-lyase (acetyl-CoA-forming) | (3S)-citramalyl-CoA -> acetyl-CoA + pyruvate | mitochondria | 4.1.3.25 | CLYBL | 24334609